One subsystem of 778_or_mb1_mdr_rdr_dp_mb2_lib_bz_fix (JorgeAEP/JorgeEspejel_MasterThesis), a genome-scale metabolic model of an organism or community that the file does not name: 3 reactions and 2 genes.
The model file names no subsystems; reactions are grouped by the subsystem or pathway that their identifiers have in BiGG, VMH, KEGG or MetaCyc, so a group may be only a fragment of its pathway.

reaction | equation | compartment | EC | gene rule | PMID
Menaquinol oxidase  71 protons | 2 H+ [cytosol] + Menaquinol 7 [cytosol] + 0.5 O2 [cytosol] => H2O [cytosol] + 2 H+ [extracellular space] + Menaquinone 7 [cytosol] | several | - | CMBLPF_03299 | -
FMN reductase  NADPH dependent | FMN + H+ + NADPH => NADP+ + Flavin mononucleotide reduced | cytosol | - | - | -
Nitrate reductase | 2 H+ [cytosol] + Menaquinol 7 [cytosol] + Nitrate [cytosol] => H2O [cytosol] + 2 H+ [extracellular space] + Menaquinone 7 [cytosol] + Nitrite [cytosol] | several | - | CMBLPF_04616 | -

Genes: CMBLPF_03299, CMBLPF_04616

Subsystem: Membrane bioenergetics